Andres (Talon-Jost/SynCom): estradiol biosynthesis I (via estrone)
Organism: an organism or community that the file does not name
6 reactions and 4 genes.

- NAD + Estradiol ⇌ H+ + NADH + Estrone in the cytosol. Estradiol-17beta:NAD+ 17-oxidoreductase (EC 1.1.1.62), encoded by gnl_DSMZ_unitig_0_quiver_consensus_2360748_2359912 or gnl_DSMZ_unitig_0_quiver_consensus_3185743_3184925 or gnl_DSMZ_unitig_0_quiver_consensus_3530363_3531199 or gnl_DSMZ_unitig_0_quiver_consensus_3532448_3533281.
- NADP + Estradiol ⇌ H+ + NADPH + Estrone in the cytosol. Estradiol-17beta:NADP+ 17-oxidoreductase (EC 1.1.1.62), encoded by gnl_DSMZ_unitig_0_quiver_consensus_2360748_2359912 or gnl_DSMZ_unitig_0_quiver_consensus_3185743_3184925 or gnl_DSMZ_unitig_0_quiver_consensus_3530363_3531199 or gnl_DSMZ_unitig_0_quiver_consensus_3532448_3533281.
- NAD + Estriol ⇌ H+ + NADH + 16alpha-Hydroxyestrone in the cytosol. Estriol:NAD+ 17-oxidoreductase (EC 1.1.1.62), encoded by gnl_DSMZ_unitig_0_quiver_consensus_2360748_2359912 or gnl_DSMZ_unitig_0_quiver_consensus_3185743_3184925 or gnl_DSMZ_unitig_0_quiver_consensus_3530363_3531199 or gnl_DSMZ_unitig_0_quiver_consensus_3532448_3533281.
- NADP + Estriol ⇌ H+ + NADPH + 16alpha-Hydroxyestrone in the cytosol. Estriol:NADP+ 17-oxidoreductase (EC 1.1.1.62), encoded by gnl_DSMZ_unitig_0_quiver_consensus_2360748_2359912 or gnl_DSMZ_unitig_0_quiver_consensus_3185743_3184925 or gnl_DSMZ_unitig_0_quiver_consensus_3530363_3531199 or gnl_DSMZ_unitig_0_quiver_consensus_3532448_3533281.
- NAD + 11beta-Hydroxytestosterone ⇌ H+ + NADH + 4-Androsten-11beta-ol-3,17-dione in the cytosol. 11beta,17beta-dihydroxy-4-androsten-3-one:NAD+ 17-oxidoreductase (EC 1.1.1.62), encoded by gnl_DSMZ_unitig_0_quiver_consensus_2360748_2359912 or gnl_DSMZ_unitig_0_quiver_consensus_3185743_3184925 or gnl_DSMZ_unitig_0_quiver_consensus_3530363_3531199 or gnl_DSMZ_unitig_0_quiver_consensus_3532448_3533281.
- NADP + 11beta-Hydroxytestosterone ⇌ H+ + NADPH + 4-Androsten-11beta-ol-3,17-dione in the cytosol. 11beta,17beta-dihydroxy-4-androsten-3-one:NADP+ 17-oxidoreductase (EC 1.1.1.62), encoded by gnl_DSMZ_unitig_0_quiver_consensus_2360748_2359912 or gnl_DSMZ_unitig_0_quiver_consensus_3185743_3184925 or gnl_DSMZ_unitig_0_quiver_consensus_3530363_3531199 or gnl_DSMZ_unitig_0_quiver_consensus_3532448_3533281.